Nitrogen cycle - Jeongeupia sp. HS-3
KEGG pathway jes01310
Organism: Jeongeupia sp. HS-3 (Prokaryotes > Bacteria > Betaproteobacteria > Jeongeupia)
Genes are placed on KEGG's reference pathway by orthology. The organism may not use every step.
Class: Pathway map

This map is essentially the same as map00910 Nitrogen metabolism, but an emphasis here is how chemical compounds are transformed as a biogeochemical cycle and how different microorganisms are involved in specific transformation processes represented by KEGG module M numbers. They include: nitrogen fixation of converting atmospheric nitrogen to ammonia by diazotrophs, such as Rhizobium and Klebsiella, nitrification or oxidation of ammonia to nitrite and nitrate by denitrifying bacteria, such as Nitrosospira, denitrification or reduction of nitrate ultimately to molecular nitrogen by denitrifying bacteria, such as Pseudomonas, dissimilatory nitrate reduction from nitrate to ammonia by many bacteria including Enterobacteria, and annamox or anaerobic ammonium oxidation for conversion of nitrite and ammonium ion directly to molecular nitrogen by certain Planctomycetota. In the nitrogen cycle, eukaryotes are involved only in the energy-consuming assimilatory nitrate reduction. More details of organism groups responsible for each transformation step can be viewed from Taxonomy mapping.

## Assimilatory nitrate reduction, nitrate => ammonia (module M00531, complete in this genome)
(1) Nitrate => Nitrite. Nitrite + Acceptor + H2O <=> Nitrate + Reduced acceptor (R00798, EC 1.7.99.-). Catalysed by nitrate reductase / nitrite oxidoreductase, alpha subunit: narG_1 (JHS3_17400), narG_2 (JHS3_28810); nitrate reductase / nitrite oxidoreductase, beta subunit: narH_1 (JHS3_17390), narH_2 (JHS3_28820); assimilatory nitrate reductase catalytic subunit: JHS3_08880; nitrate reductase gamma subunit: narI_1 (JHS3_17370), narI_2 (JHS3_28840).
(2) Nitrite => Ammonia. Ammonia + 3 NAD+ + 2 H2O <=> Nitrite + 3 NADH + 3 H+ (R00787, EC 1.7.1.4). Catalysed by nitrite reductase [NAD(P)H] small subunit: nirD (JHS3_08870), JHS3_11600; nitrite reductase [NAD(P)H] large subunit: nasD (JHS3_08860), JHS3_11610. Alternatively: Ammonia + 3 NADP+ + 2 H2O <=> Nitrite + 3 NADPH + 3 H+ (R00789, EC 1.7.1.4). Catalysed by nitrite reductase [NAD(P)H] small subunit: nirD, JHS3_11600; nitrite reductase [NAD(P)H] large subunit: nasD, JHS3_11610.

## Further reactions
- Nitrate => Nitrite. Nitrate + Hydroquinone <=> Nitrite + Quinone + H2O (R09497, EC 1.7.5.1). Catalysed by nitrate reductase / nitrite oxidoreductase, alpha subunit: narG_1, narG_2; nitrate reductase / nitrite oxidoreductase, beta subunit: narH_1, narH_2; nitrate reductase gamma subunit: narI_1, narI_2.

## Modules complete in this genome
- Assimilatory nitrate reduction, nitrate => ammonia (M00531)
